Cardiolipin Biosynthesis CL(18:4(6Z,9Z,12Z,15Z)/20:4(5Z,8Z,11Z,14Z)/16:1(9Z)/14:0) (SMP0335564)

Organism: Mus musculus
Category: Metabolite Pathway / Metabolic

Reactions among these elements:
1. Dihydroxyacetone phosphate + NADH => Glycerol 3-phosphate + NAD; enzyme: Glycerol-3-phosphate dehydrogenase [NAD(+)], cytoplasmic (Gpd1)
2. Stearidonoyl-CoA + Glycerol 3-phosphate => Coenzyme A + LysoPA(18:4(6Z,9Z,12Z,15Z)/0:0); enzyme: Glycerol-3-phosphate acyltransferase (Gpam)
3. LysoPA(18:4(6Z,9Z,12Z,15Z)/0:0) + Arachidonyl-CoA => Coenzyme A + PA(18:4(6Z,9Z,12Z,15Z)/20:4(5Z,8Z,11Z,14Z)); enzyme: 1-Acyl-sn-glycerol-3-phosphate acyltransferase epsilon

Proteins:
Glycerol-3-phosphate dehydrogenase [NAD(+)], cytoplasmic (Gpd1, P13707); Glycerol-3-phosphate dehydrogenase [NAD(+)], cytoplasmic (Gpd1, Q5DTS5); 1-Acyl-sn-glycerol-3-phosphate acyltransferase epsilon (Agpat5, Q9D1E8); 1-acyl-sn-glycerol-3-phosphate acyltransferase epsilon (Agpat5, Q8CGN6); Phosphatidate cytidylyltransferase 2 (Cds2, Q99L43); Phosphatidate cytidylyltransferase 2 (Cds2, Q6NSU1); CDP-diacylglycerol--glycerol-3-phosphate 3-phosphatidyltransferase, mitochondrial (Pgs1, Q8BHF7); CDP-diacylglycerol--glycerol-3-phosphate 3-phosphatidyltransferase, mitochondrial (Pgs1, Q8R4R7); Phosphatidylglycerophosphatase and protein-tyrosine phosphatase 1 (Ptpmt1, Q66GT5); Phosphatidylglycerophosphatase and protein-tyrosine phosphatase 1 (Ptpmt1, Q9D622); Glycerol-3-phosphate acyltransferase; Cardiolipin synthase

Genes in the diagram:
Gpam, Crls1

Metabolites:
Arachidonyl-CoA; CDP-DG(16:1(9Z)/14:0); Coenzyme A; Cytidine monophosphate; Cytidine triphosphate; Dihydroxyacetone phosphate; Glycerol 3-phosphate; Hydrogen Ion; LysoPA(18:4(6Z,9Z,12Z,15Z)/0:0); NAD; NADH; PA(18:4(6Z,9Z,12Z,15Z)/20:4(5Z,8Z,11Z,14Z)); PG(16:0/16:0); Phosphate; Pyrophosphate; Stearidonoyl-CoA; Water

Summary:
Cardiolipin (CL) is an important component of the inner mitochondrial membrane where it constitutes about 20% of the total lipid composition. It is essential for the optimal function of numerous enzymes that are involved in mitochondrial energy metabolism (Wikipedia). Cardiolipin biosynthesis occurs mainly in the mitochondria, but there also exists an alternative synthesis route for CDP-diacylglycerol that takes place in the endoplasmic reticulum. This second route may supplement this pathway. All membrane-localized enzymes are coloured dark green in the image. First, dihydroxyacetone phosphate (or glycerone phosphate) from glycolysis is used by the cytosolic enzyme glycerol-3-phosphate dehydrogenase [NAD(+)] to synthesize sn-glycerol 3-phosphate. Second, the mitochondrial outer membrane enzyme glycerol-3-phosphate acyltransferase esterifies an acyl-group to the sn-1 position of sn-glycerol 3-phosphate to form 1-acyl-sn-glycerol 3-phosphate (lysophosphatidic acid or LPA). Third, the enzyme 1-acyl-sn-glycerol-3-phosphate acyltransferase converts LPA into phosphatidic acid (PA or 1,2-diacyl-sn-glycerol 3-phosphate) by esterifying an acyl-group to the sn-2 position of the glycerol backbone. PA is then transferred to the inner mitochondrial membrane to continue cardiolipin synthesis. Fourth, magnesium-dependent phosphatidate cytidylyltransferase catalyzes the conversion of PA into CDP-diacylglycerol. Fifth, CDP-diacylglycerol--glycerol-3-phosphate 3-phosphatidyltransferase synthesizes phosphatidylglycerophosphate (PGP). Sixth, phosphatidylglycerophosphatase and protein-tyrosine phosphatase dephosphorylates PGP to form phosphatidylglycerol (PG). Last, cardiolipin synthase catalyzes the synthesis of cardiolipin by transferring a phosphatidyl group from a second CDP-diacylglycerol to PG. It requires a divalent metal cation cofactor.

References:
PMID 3027100, PMID 3755721, PMID 3015943, PMID 1721057, PMID 16682971, PMID 16141072